AGORA 1.03 Bifidobacterium longum E18: Pyruvate metabolism
Organism: Bifidobacterium longum E18
12 reactions and 14 genes.

- Aminoacetaldehyde + H2O + NAD+ <=> Glycine + 2 H+ + NADH in the cytosol. aldehyde dehydrogenase (aminoacetaldehyde, nad[c]), encoded by 1322347.3.peg.513.
- acetaldehyde + CoA + NAD+ <=> Acetyl-CoA + H+ + NADH in the cytosol. acetaldehyde dehydrogenase (acetylating) (EC 1.2.1.10), encoded by 1322347.3.peg.1750.
- Acetyl-CoA + Carboxybiotin-carboxyl-carrier protein => Holocarboxylase (biotin covalent bound to Lys residue of apoC) + Malonyl-CoA in the cytosol. Acetyl-CoA:carbon-dioxide ligase (ADP-forming), encoded by 1322347.3.peg.1863 and 1322347.3.peg.1863.
- Acetyl-CoA + phosphate <=> Acetyl phosphate + CoA in the cytosol. phosphotransacetylase (EC 2.3.1.8), encoded by 1322347.3.peg.688 or 1322347.3.peg.687.
- acetate + ATP <=> Acetyl phosphate + ADP in the cytosol. acetate kinase (EC 2.7.2.1, 2.7.2.15), encoded by 1322347.3.peg.686.
- Acetyl phosphate + H2O => acetate + H+ + phosphate in the cytosol. acylphosphatase (2) (EC 3.6.1.7), encoded by 1322347.3.peg.1363.
- D-Glyceraldehyde + H+ + NADH <=> Glycerol + NAD+ in the cytosol. alcohol dehydrogenase (glycerol) (EC 1.1.1.21, 1.1.1.72), encoded by 1322347.3.peg.973 or 1322347.3.peg.1750.
- (S)-lactate + Ubiquinone-8 => pyruvate + Ubiquinol-8 in the cytosol. L-Lactate dehydrogenase (ubiquinone) (EC 1.1.2.3), encoded by 1322347.3.peg.1347 or 1322347.3.peg.1151.
- 2 Ferricytochrome c + (S)-lactate <=> 2 Ferrocytochrome C + 2 H+ + pyruvate in the cytosol. L-Lactate dehydrogenase, reversible, encoded by 1322347.3.peg.1347 or 1322347.3.peg.1151.
- CoA + pyruvate => Acetyl-CoA + Formate in the cytosol. pyruvate formate lyase (EC 2.3.1.54), encoded by 1322347.3.peg.718 or 1322347.3.peg.719.
- (S)-lactate + Menaquinone 8 => Menaquinol 8 + pyruvate in the cytosol. L-Lactate dehydrogenase (menaquinone) (EC 1.1.2.3), encoded by 1322347.3.peg.1347 or 1322347.3.peg.1151.
- H+ + Oxaloacetate + phosphate <=> CO2 + H2O + Phosphoenolpyruvate in the cytosol. phosphoenolpyruvate carboxylase, reversible, encoded by 1322347.3.peg.38 or 1322347.3.peg.32.